One subsystem of AGORA2 Streptococcus pneumoniae CGSP14, a genome-scale metabolic model of Streptococcus pneumoniae CGSP14, version 2.01: 3 reactions and 2 genes.

1. Dimethylallyltranstransferase, EC 2.5.1.1
   Dimethylallyl diphosphate + Isopentenyl diphosphate => Geranyl diphosphate + Diphosphate  (cytosol)
   Genes: unknown genes and SPCG_RS05665 and unknown gene

2. Geranyltranstransferase, EC 2.5.1.10
   Geranyl diphosphate + Isopentenyl diphosphate => Farnesyl diphosphate + Diphosphate  (cytosol)
   Genes: unknown genes and SPCG_RS05665 and unknown gene

3. Farnesyltranstransferase (Trans, Trans, Cis-Geranylgeranyl Diphosphate-Generating), EC 2.5.1.-
   Farnesyl diphosphate + Isopentenyl diphosphate => Diphosphate + trans,trans,cis-Geranylgeranyl diphosphate  (cytosol)
   Genes: SPCG_RS01420

Genes: SPCG_RS05665, SPCG_RS01420

Subsystem: Cholesterol metabolism